Cardiolipin Biosynthesis CL(i-13:0/a-13:0/i-24:0/i-12:0)[rac] (SMP0542675, PW573389)

Organism: Bos taurus
Category: Metabolite Pathway / Metabolic
Propagated by homology from SMP0357794

Description
Cardiolipin (CL) is an important component of the inner mitochondrial membrane where it constitutes about 20% of the total lipid composition. It is essential for the optimal function of numerous enzymes that are involved in mitochondrial energy metabolism (Wikipedia). Cardiolipin biosynthesis occurs mainly in the mitochondria, but there also exists an alternative synthesis route for CDP-diacylglycerol that takes place in the endoplasmic reticulum. This second route may supplement this pathway. All membrane-localized enzymes are coloured dark green in the image. First, dihydroxyacetone phosphate (or glycerone phosphate) from glycolysis is used by the cytosolic enzyme glycerol-3-phosphate dehydrogenase [NAD(+)] to synthesize sn-glycerol 3-phosphate. Second, the mitochondrial outer membrane enzyme glycerol-3-phosphate acyltransferase esterifies an acyl-group to the sn-1 position of sn-glycerol 3-phosphate to form 1-acyl-sn-glycerol 3-phosphate (lysophosphatidic acid or LPA). Third, the enzyme 1-acyl-sn-glycerol-3-phosphate acyltransferase converts LPA into phosphatidic acid (PA or 1,2-diacyl-sn-glycerol 3-phosphate) by esterifying an acyl-group to the sn-2 position of the glycerol backbone. PA is then transferred to the inner mitochondrial membrane to continue cardiolipin synthesis. Fourth, magnesium-dependent phosphatidate cytidylyltransferase catalyzes the conversion of PA into CDP-diacylglycerol. Fifth, CDP-diacylglycerol--glycerol-3-phosphate 3-phosphatidyltransferase synthesizes phosphatidylglycerophosphate (PGP). Sixth, phosphatidylglycerophosphatase and protein-tyrosine phosphatase dephosphorylates PGP to form phosphatidylglycerol (PG). Last, cardiolipin synthase catalyzes the synthesis of cardiolipin by transferring a phosphatidyl group from a second CDP-diacylglycerol to PG. It requires a divalent metal cation cofactor.

Proteins
Glycerol-3-phosphate dehydrogenase [NAD(+)], cytoplasmic (GPD1, Q5EA88); Glycerol-3-phosphate dehydrogenase [NAD(+)], cytoplasmic (GPD1, Q2HJE6); Phosphatidate cytidylyltransferase 2 (CDS2, A0JNC1); CDP-diacylglycerol--glycerol-3-phosphate 3-phosphatidyltransferase, mitochondrial (PGS1, Q2KJ28); Glycerol-3-phosphate acyltransferase; 1-Acyl-sn-glycerol-3-phosphate acyltransferase epsilon; Phosphatidylglycerophosphatase and protein-tyrosine phosphatase 1; Cardiolipin synthase

Genes in the diagram
GPAM, AGPAT4, PTPMT1, CRLS1

Metabolites
Anteisotridecanoyl-CoA; CDP-DG(i-13:0/a-13:0); CDP-DG(i-24:0/i-12:0); Coenzyme A; Cytidine monophosphate; Cytidine triphosphate; Dihydroxyacetone phosphate; Glycerol 3-phosphate; Hydrogen Ion; Isotridecanoyl-CoA; LysoPA(i-13:0/0:0); NAD; NADH; PA(i-13:0/a-13:0); PG(16:0/16:0); PGP(i-13:0/a-13:0); Phosphate; Pyrophosphate; Water

Reactions among these elements
1. Dihydroxyacetone phosphate + NADH => Glycerol 3-phosphate + NAD; catalyst: Glycerol-3-phosphate dehydrogenase [NAD(+)], cytoplasmic (GPD1)
2. Isotridecanoyl-CoA + Glycerol 3-phosphate => Coenzyme A + LysoPA(i-13:0/0:0); catalyst: Glycerol-3-phosphate acyltransferase
3. LysoPA(i-13:0/0:0) + Anteisotridecanoyl-CoA => PA(i-13:0/a-13:0) + Coenzyme A; catalyst: 1-Acyl-sn-glycerol-3-phosphate acyltransferase epsilon
4. Cytidine triphosphate + PA(i-13:0/a-13:0) => Pyrophosphate + CDP-DG(i-13:0/a-13:0); catalyst: Phosphatidate cytidylyltransferase 2
5. CDP-DG(i-13:0/a-13:0) + Glycerol 3-phosphate => PGP(i-13:0/a-13:0) + Cytidine monophosphate; catalyst: CDP-diacylglycerol--glycerol-3-phosphate 3-phosphatidyltransferase, mitochondrial

References
PMID 16305752, PMID 16276094, PMID 19393038